One subsystem of AGORA2 Streptococcus agalactiae GB00018, a genome-scale metabolic model of Streptococcus agalactiae GB00018, version 2.01: 3 reactions and 7 genes.

1. 3, 4-Dihydroxyphenylethyleneglycol:NAD+ Oxidoreductase, EC 1.1.1.1
   3,4-Dihydroxymandelaldehyde + H+ + NADH <=> 3,4-Dihydroxyphenylethyleneglycol + NAD+  (cytosol)
   Genes: QOR44_RS07990 or SAG0304_RS116080 or SAG0304_RS116075

2. ATP:[protein]-L-tyrosine O-phosphotransferase (receptor-type)
   ATP + H+ + Protein tyrosine <=> Protein Tyrosine Phosphate + ADP  (cytosol)
   Genes: WP_001215127.1 or WP_000002567.1

3. Tyrosine Transaminase, EC 2.6.1.1, 2.6.1.5, 2.6.1.57, 2.6.1.9
   2-Oxoglutarate + L-tyrosine <=> 3-(4-hydroxyphenyl)pyruvate + L-glutamate  (cytosol)
   Genes: 1154895.3.399_21.peg or 1154895.3.716_18.peg

Subsystem: Tyrosine metabolism